Cardiolipin Biosynthesis CL(a-13:0/14:0/i-16:0/i-16:0) (SMP0309607)

Organism: Mus musculus
Category: Metabolite Pathway / Metabolic

Summary
Cardiolipin (CL) is an important component of the inner mitochondrial membrane where it constitutes about 20% of the total lipid composition. It is essential for the optimal function of numerous enzymes that are involved in mitochondrial energy metabolism (Wikipedia). Cardiolipin biosynthesis occurs mainly in the mitochondria, but there also exists an alternative synthesis route for CDP-diacylglycerol that takes place in the endoplasmic reticulum. This second route may supplement this pathway. All membrane-localized enzymes are coloured dark green in the image. First, dihydroxyacetone phosphate (or glycerone phosphate) from glycolysis is used by the cytosolic enzyme glycerol-3-phosphate dehydrogenase [NAD(+)] to synthesize sn-glycerol 3-phosphate. Second, the mitochondrial outer membrane enzyme glycerol-3-phosphate acyltransferase esterifies an acyl-group to the sn-1 position of sn-glycerol 3-phosphate to form 1-acyl-sn-glycerol 3-phosphate (lysophosphatidic acid or LPA). Third, the enzyme 1-acyl-sn-glycerol-3-phosphate acyltransferase converts LPA into phosphatidic acid (PA or 1,2-diacyl-sn-glycerol 3-phosphate) by esterifying an acyl-group to the sn-2 position of the glycerol backbone. PA is then transferred to the inner mitochondrial membrane to continue cardiolipin synthesis. Fourth, magnesium-dependent phosphatidate cytidylyltransferase catalyzes the conversion of PA into CDP-diacylglycerol. Fifth, CDP-diacylglycerol--glycerol-3-phosphate 3-phosphatidyltransferase synthesizes phosphatidylglycerophosphate (PGP). Sixth, phosphatidylglycerophosphatase and protein-tyrosine phosphatase dephosphorylates PGP to form phosphatidylglycerol (PG). Last, cardiolipin synthase catalyzes the synthesis of cardiolipin by transferring a phosphatidyl group from a second CDP-diacylglycerol to PG. It requires a divalent metal cation cofactor.

References
PMID 3027100, PMID 3755721, PMID 3015943, PMID 1721057, PMID 16682971, PMID 16141072